Pathway: Carbon metabolism - Novosphingobium humi
KEGG pathway nhum01200
Organism: Novosphingobium humi (Prokaryotes > Bacteria > Alphaproteobacteria > Novosphingobium)
Genes are placed on KEGG's reference pathway by orthology. The organism may not use every step.
Only part of this genome's gene assignments is listed here.
Class: Pathway map

[Citrate cycle (TCA cycle, Krebs cycle) (module M00009, complete in this genome)]
Step 1: Acetyl-CoA + Oxaloacetate <=> Citrate. Citrate + CoA <=> Acetyl-CoA + H2O + Oxaloacetate (R00351, EC 2.3.3.1). Catalysed by citrate synthase: gltA (PQ457_04405).
Step 2: Citrate => Isocitrate. Citrate <=> cis-Aconitate + H2O (R01325, EC 4.2.1.3). Catalysed by aconitate hydratase: acnA (PQ457_14835), acnA (PQ457_17995). Then: Isocitrate <=> cis-Aconitate + H2O (R01900, EC 4.2.1.3). Catalysed by aconitate hydratase: acnA. Alternatively: Citrate <=> Isocitrate (R01324, EC 4.2.1.3). Catalysed by aconitate hydratase: acnA.
Step 3: Isocitrate => 2-Oxoglutarate. Isocitrate + NADP+ <=> Oxalosuccinate + NADPH + H+ (R01899, EC 1.1.1.42). Catalysed by isocitrate dehydrogenase: PQ457_08630. Then: Oxalosuccinate <=> 2-Oxoglutarate + CO2 (R00268, EC 1.1.1.42). Catalysed by isocitrate dehydrogenase: PQ457_08630. Alternatively: Isocitrate + NADP+ <=> 2-Oxoglutarate + CO2 + NADPH + H+ (R00267, EC 1.1.1.42). Catalysed by isocitrate dehydrogenase: PQ457_08630.
Step 4: 2-Oxoglutarate + Enzyme N6-(lipoyl)lysine => [Dihydrolipoyllysine-residue succinyltransferase] S-succinyldihydrolipoyllysine. 2-Oxoglutarate + Thiamin diphosphate <=> 3-Carboxy-1-hydroxypropyl-ThPP + CO2 (R00621, EC 1.2.4.2). Catalysed by 2-oxoglutarate dehydrogenase E1 component: PQ457_09060. Then: 3-Carboxy-1-hydroxypropyl-ThPP + Enzyme N6-(lipoyl)lysine <=> [Dihydrolipoyllysine-residue succinyltransferase] S-succinyldihydrolipoyllysine + Thiamin diphosphate (R03316, EC 1.2.4.2). Catalysed by 2-oxoglutarate dehydrogenase E1 component: PQ457_09060. Alternatively: 2-Oxoglutarate + Enzyme N6-(lipoyl)lysine <=> [Dihydrolipoyllysine-residue succinyltransferase] S-succinyldihydrolipoyllysine + CO2 (R01700, EC 1.2.4.2). Catalysed by 2-oxoglutarate dehydrogenase E1 component: PQ457_09060.
Step 5: [Dihydrolipoyllysine-residue succinyltransferase] S-succinyldihydrolipoyllysine => Succinyl-CoA + Enzyme N6-(dihydrolipoyl)lysine. Succinyl-CoA + Enzyme N6-(dihydrolipoyl)lysine <=> CoA + [Dihydrolipoyllysine-residue succinyltransferase] S-succinyldihydrolipoyllysine (R02570, EC 2.3.1.61). Catalysed by 2-oxoglutarate dehydrogenase E2 component (dihydrolipoamide succinyltransferase): odhB (PQ457_09065).
Step 6: Enzyme N6-(dihydrolipoyl)lysine => Enzyme N6-(lipoyl)lysine. Enzyme N6-(dihydrolipoyl)lysine + NAD+ <=> Enzyme N6-(lipoyl)lysine + NADH + H+ (R07618, EC 1.8.1.4). Catalysed by dihydrolipoyl dehydrogenase: lpdA (PQ457_05790), lpdA (PQ457_09070).
Alternative to steps 4-5: 2-Oxoglutarate <=> Succinyl-CoA. 2 Reduced ferredoxin + Succinyl-CoA + CO2 + 2 H+ <=> 2 Oxidized ferredoxin + 2-Oxoglutarate + CoA (R01197, EC 1.2.7.11, 1.2.7.3). Catalysed by 2-oxoglutarate/2-oxoacid ferredoxin oxidoreductase subunit alpha: PQ457_08805; 2-oxoglutarate/2-oxoacid ferredoxin oxidoreductase subunit beta: PQ457_08800.
Step 7: Succinyl-CoA <=> Succinate. ATP + Succinate + CoA <=> ADP + Orthophosphate + Succinyl-CoA (R00405, EC 6.2.1.5). Catalysed by succinyl-CoA synthetase alpha subunit: sucD (PQ457_09055); succinyl-CoA synthetase beta subunit: sucC (PQ457_15420). Alternatively: Succinyl-CoA + Acetate <=> Acetyl-CoA + Succinate (R10343, EC 2.8.3.18). Catalysed by succinyl-CoA:acetate CoA-transferase: PQ457_06385.
Step 8: Succinate <=> Fumarate. Quinone + Succinate <=> Hydroquinone + Fumarate (R02164, EC 1.3.5.1). Catalysed by succinate dehydrogenase flavoprotein subunit: sdhA (PQ457_08855); succinate dehydrogenase iron-sulfur subunit: PQ457_04220; succinate dehydrogenase cytochrome b subunit: sdhC (PQ457_08865); succinate dehydrogenase membrane anchor subunit: sdhD (PQ457_08860).
Step 9: Fumarate <=> (S)-Malate. (S)-Malate <=> Fumarate + H2O (R01082, EC 4.2.1.2). Catalysed by fumarate hydratase, class I: PQ457_15990; fumarate hydratase, class II: PQ457_09415.
Step 10: (S)-Malate <=> Oxaloacetate. (S)-Malate + NAD+ <=> Oxaloacetate + NADH + H+ (R00342, EC 1.1.1.37). Catalysed by malate dehydrogenase: mdh (PQ457_09050).

[Glycolysis, core module involving three-carbon compounds (module M00002, complete in this genome)]
Step 1: Glycerone phosphate <=> D-Glyceraldehyde 3-phosphate. D-Glyceraldehyde 3-phosphate <=> Glycerone phosphate (R01015, EC 5.3.1.1). Catalysed by triosephosphate isomerase (TIM): tpiA (PQ457_04465).
Step 2: D-Glyceraldehyde 3-phosphate <=> 3-Phospho-D-glyceroyl phosphate. D-Glyceraldehyde 3-phosphate + Orthophosphate + NAD+ <=> 3-Phospho-D-glyceroyl phosphate + NADH + H+ (R01061, EC 1.2.1.12). Catalysed by glyceraldehyde 3-phosphate dehydrogenase (phosphorylating): gap (PQ457_06055).
Step 3: 3-Phospho-D-glyceroyl phosphate <=> 3-Phospho-D-glycerate. ATP + 3-Phospho-D-glycerate <=> ADP + 3-Phospho-D-glyceroyl phosphate (R01512, EC 2.7.2.3). Catalysed by phosphoglycerate kinase: PQ457_06060.
Step 4: 3-Phospho-D-glycerate <=> 2-Phospho-D-glycerate. 2-Phospho-D-glycerate <=> 3-Phospho-D-glycerate (R01518, EC 5.4.2.11). Catalysed by 2,3-bisphosphoglycerate-dependent phosphoglycerate mutase: gpmA (PQ457_15935).
Step 5: 2-Phospho-D-glycerate <=> Phosphoenolpyruvate. 2-Phospho-D-glycerate <=> Phosphoenolpyruvate + H2O (R00658, EC 4.2.1.11). Catalysed by enolase 1/2/3: eno (PQ457_05440).
Step 6: Phosphoenolpyruvate => Pyruvate. ATP + Pyruvate <=> ADP + Phosphoenolpyruvate (R00200, EC 2.7.1.40). Catalysed by pyruvate kinase: pyk (PQ457_14875).

[Pentose phosphate pathway, non-oxidative phase, fructose-6P => ribose-5P (module M00007, complete in this genome)]
Step 1: D-Fructose 6-phosphate + D-Glyceraldehyde 3-phosphate <=> D-Erythrose 4-phosphate + D-Xylulose 5-phosphate (R01067, EC 2.2.1.1). Catalysed by transketolase: tkt (PQ457_06050).
Step 2: D-Erythrose 4-phosphate + D-Fructose 6-phosphate <=> Sedoheptulose 7-phosphate + D-Glyceraldehyde 3-phosphate. Sedoheptulose 7-phosphate + D-Glyceraldehyde 3-phosphate <=> D-Erythrose 4-phosphate + D-Fructose 6-phosphate (R08575, EC 2.2.1.2). Catalysed by transaldolase: fsa (PQ457_07340).
Step 3: Sedoheptulose 7-phosphate + D-Glyceraldehyde 3-phosphate <=> D-Ribose 5-phosphate + D-Xylulose 5-phosphate (R01641, EC 2.2.1.1). Catalysed by transketolase: tkt.
Step 4: D-Xylulose 5-phosphate <=> D-Ribulose 5-phosphate. D-Ribulose 5-phosphate <=> D-Xylulose 5-phosphate (R01529, EC 5.1.3.1). Catalysed by ribulose-phosphate 3-epimerase: rpe (PQ457_00355).
Step 5: D-Ribulose 5-phosphate <=> D-Ribose 5-phosphate. D-Ribose 5-phosphate <=> D-Ribulose 5-phosphate (R01056, EC 5.3.1.6). Catalysed by ribose 5-phosphate isomerase B: rpiB (PQ457_05385).

[Glyoxylate cycle (module M00012, complete in this genome)]
Step 1: Acetyl-CoA + Oxaloacetate <=> Citrate. Reaction R00351 (gltA), as in step 1 of module M00009.
Step 2: Citrate => cis-Aconitate. Reaction R01325 (acnA), as in step 2 of module M00009.
Step 3: cis-Aconitate => Isocitrate. Reaction R01900 (acnA), as in step 2 of module M00009.
Step 4: Isocitrate => Glyoxylate. Isocitrate <=> Succinate + Glyoxylate (R00479, EC 4.1.3.1). Catalysed by isocitrate/methylisocitrate lyase: PQ457_14025.
Step 5: Acetyl-CoA + Glyoxylate <=> (S)-Malate. (S)-Malate + CoA <=> Acetyl-CoA + H2O + Glyoxylate (R00472, EC 2.3.3.9). Catalysed by malate synthase: PQ457_08540, PQ457_19310.
Step 6: (S)-Malate <=> Oxaloacetate. Reaction R00342 (mdh), as in step 10 of module M00009.

[Glycine cleavage system (module M00621, complete in this genome)]
Step 1: Glycine + Lipoylprotein <=> [Protein]-S8-aminomethyldihydrolipoyllysine + CO2 (R03425, EC 1.4.4.2). Catalysed by glycine cleavage system P protein (glycine dehydrogenase) subunit 1: gcvPA (PQ457_07280); glycine cleavage system P protein (glycine dehydrogenase) subunit 2: gcvPB (PQ457_07285).
Step 2: [Protein]-S8-aminomethyldihydrolipoyllysine + Tetrahydrofolate <=> Dihydrolipoylprotein + 5,10-Methylenetetrahydrofolate + Ammonia (R04125, EC 2.1.2.10). Catalysed by glycine cleavage system T protein (aminomethyltransferase): gcvT (PQ457_07270).
Step 3: Dihydrolipoylprotein => Lipoylprotein. Dihydrolipoylprotein + NAD+ <=> Lipoylprotein + NADH + H+ (R03815, EC 1.8.1.4). Catalysed by dihydrolipoyl dehydrogenase: lpdA.
Step 4: From the substrate of step 2: Glycine + Tetrahydrofolate => Ammonia + 5,10-Methylenetetrahydrofolate. Glycine + Tetrahydrofolate + NAD+ <=> 5,10-Methylenetetrahydrofolate + Ammonia + CO2 + NADH + H+ (R01221, EC 1.4.1.27). Catalysed by glycine cleavage system P protein (glycine dehydrogenase) subunit 1: gcvPA; glycine cleavage system P protein (glycine dehydrogenase) subunit 2: gcvPB; dihydrolipoyl dehydrogenase: lpdA; glycine cleavage system T protein (aminomethyltransferase): gcvT; glycine cleavage system H protein: gcvH (PQ457_07275).

[Serine biosynthesis, glycerate-3P => serine (module M00020, complete in this genome)]
Step 1: 3-Phospho-D-glycerate => 3-Phosphonooxypyruvate. 3-Phospho-D-glycerate + NAD+ <=> 3-Phosphonooxypyruvate + NADH + H+ (R01513, EC 1.1.1.95). Catalysed by D-3-phosphoglycerate dehydrogenase / 2-oxoglutarate reductase: serA (PQ457_13100).
Step 2: 3-Phosphonooxypyruvate => O-Phospho-L-serine. O-Phospho-L-serine + 2-Oxoglutarate <=> 3-Phosphonooxypyruvate + L-Glutamate (R04173, EC 2.6.1.52). Catalysed by phosphoserine aminotransferase: PQ457_13105.
Step 3: O-Phospho-L-serine => L-Serine. O-Phospho-L-serine + H2O <=> L-Serine + Orthophosphate (R00582, EC 3.1.3.3). Catalysed by phosphoserine phosphatase: serB (PQ457_05300).

[Propanoyl-CoA metabolism, propanoyl-CoA => succinyl-CoA (module M00741, complete in this genome)]
Step 1: Propanoyl-CoA => (S)-Methylmalonyl-CoA. ATP + Propanoyl-CoA + HCO3- <=> ADP + Orthophosphate + (S)-Methylmalonyl-CoA (R01859, EC 6.4.1.3). Catalysed by propionyl-CoA carboxylase alpha subunit: PQ457_15465; propionyl-CoA carboxylase beta subunit: PQ457_15445.
Step 2: (S)-Methylmalonyl-CoA => (R)-Methylmalonyl-CoA. (R)-Methylmalonyl-CoA <=> (S)-Methylmalonyl-CoA (R02765, EC 5.1.99.1). Catalysed by methylmalonyl-CoA/ethylmalonyl-CoA epimerase: mce (PQ457_15455).
Step 3: (R)-Methylmalonyl-CoA <=> Succinyl-CoA (R00833, EC 5.4.99.2). Catalysed by methylmalonyl-CoA mutase: scpA (PQ457_15460).

[Cysteine biosynthesis, serine => cysteine (module M00021, complete in this genome)]
Step 1: L-Serine => O-Acetyl-L-serine. L-Serine + Acetyl-CoA <=> O-Acetyl-L-serine + CoA (R00586, EC 2.3.1.30). Catalysed by serine O-acetyltransferase: PQ457_08475, PQ457_09950.
Step 2: O-Acetyl-L-serine + Hydrogen sulfide => L-Cysteine. O-Acetyl-L-serine + Hydrogen sulfide <=> L-Cysteine + Acetate (R00897, EC 2.5.1.47). Catalysed by cysteine synthase: PQ457_03070, PQ457_03475, cysK (PQ457_13985).

[Phosphate acetyltransferase-acetate kinase pathway, acetyl-CoA => acetate (module M00579, complete in this genome)]
Step 1: Acetyl-CoA <=> Acetyl phosphate. Acetyl-CoA + Orthophosphate <=> CoA + Acetyl phosphate (R00230, EC 2.3.1.8). Catalysed by phosphate acetyltransferase: PQ457_04665.
Step 2: Acetyl phosphate <=> Acetate. ATP + Acetate <=> ADP + Acetyl phosphate (R00315, EC 2.7.2.1). Catalysed by acetate kinase: PQ457_04670.

[CAM (Crassulacean acid metabolism), light (module M00169, complete in this genome)]
Step 1: (S)-Malate <=> Pyruvate + CO2. (S)-Malate + NADP+ <=> Pyruvate + CO2 + NADPH + H+ (R00216, EC 1.1.1.40). Catalysed by malate dehydrogenase (oxaloacetate-decarboxylating)(NADP+): PQ457_01540.
Step 2: Pyruvate => Phosphoenolpyruvate. ATP + Pyruvate + Orthophosphate <=> AMP + Phosphoenolpyruvate + Diphosphate (R00206, EC 2.7.9.1). Catalysed by pyruvate, orthophosphate dikinase: ppdK (PQ457_05575).

[Reductive pentose phosphate cycle (Calvin cycle) (module M00165, partly present)]
Step 1: CO2 + D-Ribulose 1,5-bisphosphate => 3-Phospho-D-glycerate. Reaction R00024.
Step 2: 3-Phospho-D-glycerate <=> 3-Phospho-D-glyceroyl phosphate. Reaction R01512 (PQ457_06060), as in step 3 of module M00002.
Step 3: 3-Phospho-D-glyceroyl phosphate <=> D-Glyceraldehyde 3-phosphate. Reaction R01061 (gap), as in step 2 of module M00002.
Step 4: D-Glyceraldehyde 3-phosphate <=> Glycerone phosphate. Reaction R01015 (tpiA), as in step 1 of module M00002.
Step 5: D-Glyceraldehyde 3-phosphate + Glycerone phosphate <=> D-Fructose 1,6-bisphosphate. D-Fructose 1,6-bisphosphate <=> Glycerone phosphate + D-Glyceraldehyde 3-phosphate (R01068, EC 4.1.2.13). Catalysed by fructose-bisphosphate aldolase, class I: PQ457_06065.
Step 6: D-Fructose 1,6-bisphosphate => D-Fructose 6-phosphate. D-Fructose 1,6-bisphosphate + H2O <=> D-Fructose 6-phosphate + Orthophosphate (R00762, EC 3.1.3.11). Catalysed by fructose-1,6-bisphosphatase I: PQ457_20025; fructose-1,6-bisphosphatase II / sedoheptulose-1,7-bisphosphatase: glpX (PQ457_01240).
Step 7: D-Fructose 6-phosphate + D-Glyceraldehyde 3-phosphate <=> D-Erythrose 4-phosphate + D-Xylulose 5-phosphate. Reaction R01067 (tkt), as in step 1 of module M00007.
Step 8: D-Erythrose 4-phosphate + Glycerone phosphate => Sedoheptulose 1,7-bisphosphate. Sedoheptulose 1,7-bisphosphate <=> Glycerone phosphate + D-Erythrose 4-phosphate (R01829, EC 4.1.2.13). Catalysed by fructose-bisphosphate aldolase, class I: PQ457_06065.
Step 9: From the product of step 7: D-Erythrose 4-phosphate + D-Fructose 6-phosphate <=> Sedoheptulose 7-phosphate + D-Glyceraldehyde 3-phosphate. Reaction R08575 (fsa), as in step 2 of module M00007.
Step 10: From the product of step 8: Sedoheptulose 1,7-bisphosphate => Sedoheptulose 7-phosphate. Sedoheptulose 1,7-bisphosphate + H2O <=> Sedoheptulose 7-phosphate + Orthophosphate (R01845, EC 3.1.3.11, 3.1.3.37). Catalysed by fructose-1,6-bisphosphatase II / sedoheptulose-1,7-bisphosphatase: glpX.
Step 11: Sedoheptulose 7-phosphate + D-Glyceraldehyde 3-phosphate <=> D-Ribose 5-phosphate + D-Xylulose 5-phosphate. Reaction R01641 (tkt), as in step 3 of module M00007.
Step 12: D-Ribose 5-phosphate <=> D-Ribulose 5-phosphate. Reaction R01056 (rpiB), as in step 5 of module M00007.
Step 13: From the product of step 11: D-Xylulose 5-phosphate <=> D-Ribulose 5-phosphate. Reaction R01529 (rpe), as in step 4 of module M00007.
Step 14: D-Ribulose 5-phosphate => D-Ribulose 1,5-bisphosphate. Reaction R01523.

[Glycolysis (Embden-Meyerhof pathway), glucose => pyruvate (module M00001, partly present)]
Step 1: alpha-D-Glucose => alpha-D-Glucose 6-phosphate. Reaction R01786 or R02189 or R09085.
Step 2: alpha-D-Glucose 6-phosphate <=> D-Fructose 6-phosphate (R13199, EC 5.3.1.9). Catalysed by glucose-6-phosphate isomerase: pgi (PQ457_12175).
Step 3: D-Fructose 6-phosphate => D-Fructose 1,6-bisphosphate. ATP + D-Fructose 6-phosphate <=> ADP + D-Fructose 1,6-bisphosphate (R00756, EC 2.7.1.11). Catalysed by 6-phosphofructokinase 2: PQ457_00630.
Step 4: D-Fructose 1,6-bisphosphate <=> Glycerone phosphate + D-Glyceraldehyde 3-phosphate. Reaction R01068 (PQ457_06065), as in step 5 of module M00165.
Step 5: Glycerone phosphate <=> D-Glyceraldehyde 3-phosphate. Reaction R01015 (tpiA), as in step 1 of module M00002.
Step 6: D-Glyceraldehyde 3-phosphate <=> 3-Phospho-D-glyceroyl phosphate. Reaction R01061 (gap), as in step 2 of module M00002.
Step 7: 3-Phospho-D-glyceroyl phosphate <=> 3-Phospho-D-glycerate. Reaction R01512 (PQ457_06060), as in step 3 of module M00002.
Step 8: 3-Phospho-D-glycerate <=> 2-Phospho-D-glycerate. Reaction R01518 (gpmA), as in step 4 of module M00002.
Step 9: 2-Phospho-D-glycerate <=> Phosphoenolpyruvate. Reaction R00658 (eno), as in step 5 of module M00002.
Step 10: Phosphoenolpyruvate => Pyruvate. Reaction R00200 (pyk), as in step 6 of module M00002.

[Reductive citrate cycle (Arnon-Buchanan cycle) (module M00173, partly present)]
Step 1: Acetyl-CoA <=> Pyruvate. 2 Reduced ferredoxin + Acetyl-CoA + CO2 + 2 H+ <=> 2 Oxidized ferredoxin + Pyruvate + CoA (R01196, EC 1.2.7.11). Catalysed by 2-oxoglutarate/2-oxoacid ferredoxin oxidoreductase subunit alpha: PQ457_08805; 2-oxoglutarate/2-oxoacid ferredoxin oxidoreductase subunit beta: PQ457_08800.
Step 2: Pyruvate => Phosphoenolpyruvate. ATP + Pyruvate + H2O <=> AMP + Phosphoenolpyruvate + Orthophosphate (R00199, EC 2.7.9.2). Catalysed by pyruvate, water dikinase: ppsA (PQ457_06515). Alternatively: Reaction R00206 (ppdK), as in step 2 of module M00169.
Step 3: Phosphoenolpyruvate => Oxaloacetate. Reaction R00345.
Step 4: Oxaloacetate <=> (S)-Malate. Reaction R00342 (mdh), as in step 10 of module M00009.
Step 5: (S)-Malate <=> Fumarate. Reaction R01082 (PQ457_15990, PQ457_09415), as in step 9 of module M00009.
Step 6: Fumarate <=> Succinate. Reaction R02164 (sdhA, PQ457_04220, sdhC, sdhD), as in step 8 of module M00009.
Step 7: Succinate <=> Succinyl-CoA. Reaction R00405 (sucD, sucC), as in step 7 of module M00009.
Step 8: Succinyl-CoA <=> 2-Oxoglutarate. Reaction R01197 (PQ457_08805, PQ457_08800), as in the alternative to steps 4-5 of module M00009.
Step 9: 2-Oxoglutarate <=> Isocitrate. Reaction R00267 (PQ457_08630), as in step 3 of module M00009.
Step 10: Isocitrate => cis-Aconitate. Reaction R01900 (acnA), as in step 2 of module M00009.
Step 11: cis-Aconitate => Citrate. Reaction R01325 (acnA), as in step 2 of module M00009.
Step 12: Citrate => (3S)-Citryl-CoA. Reaction R01322.
Step 13: (3S)-Citryl-CoA => Oxaloacetate + Acetyl-CoA. Reaction R00354.

[Pentose phosphate pathway (Pentose phosphate cycle) (module M00004, partly present)]
Step 1: beta-D-Glucose 6-phosphate => D-Glucono-1,5-lactone 6-phosphate. beta-D-Glucose 6-phosphate + NADP+ <=> D-Glucono-1,5-lactone 6-phosphate + NADPH + H+ (R02736, EC 1.1.1.363, 1.1.1.49). Catalysed by glucose-6-phosphate 1-dehydrogenase: zwf (PQ457_14275). Alternatively: beta-D-Glucose 6-phosphate + NAD+ <=> D-Glucono-1,5-lactone 6-phosphate + NADH + H+ (R10907, EC 1.1.1.363). Catalysed by glucose-6-phosphate 1-dehydrogenase: zwf.
Step 2: D-Glucono-1,5-lactone 6-phosphate => 6-Phospho-D-gluconate. Reaction R02035.
Step 3: 6-Phospho-D-gluconate => D-Ribulose 5-phosphate. Reaction R01528 or R10221.
Step 4: D-Ribulose 5-phosphate <=> D-Xylulose 5-phosphate. Reaction R01529 (rpe), as in step 4 of module M00007.
Step 5: From the product of step 3: D-Ribulose 5-phosphate <=> D-Ribose 5-phosphate. Reaction R01056 (rpiB), as in step 5 of module M00007.
Step 6: D-Ribose 5-phosphate + D-Xylulose 5-phosphate <=> Sedoheptulose 7-phosphate + D-Glyceraldehyde 3-phosphate. Reaction R01641 (tkt), as in step 3 of module M00007.
Step 7: Sedoheptulose 7-phosphate + D-Glyceraldehyde 3-phosphate <=> D-Erythrose 4-phosphate + D-Fructose 6-phosphate. Reaction R08575 (fsa), as in step 2 of module M00007.
Step 8: D-Erythrose 4-phosphate + D-Xylulose 5-phosphate <=> D-Fructose 6-phosphate + D-Glyceraldehyde 3-phosphate. Reaction R01067 (tkt), as in step 1 of module M00007.
Step 9: D-Fructose 6-phosphate <=> alpha-D-Glucose 6-phosphate. Reaction R13199 (pgi), as in step 2 of module M00001.
Step 10: alpha-D-Glucose 6-phosphate <=> beta-D-Glucose 6-phosphate (R02739, EC 5.3.1.9). Catalysed by glucose-6-phosphate isomerase: pgi.

[Semi-phosphorylative Entner-Doudoroff pathway, gluconate => glycerate-3P (module M00308, partly present)]
Step 1: D-Gluconic acid => 2-Dehydro-3-deoxy-D-gluconate. Reaction R01538.
Step 2: 2-Dehydro-3-deoxy-D-gluconate => 2-Dehydro-3-deoxy-6-phospho-D-gluconate. ATP + 2-Dehydro-3-deoxy-D-gluconate <=> ADP + 2-Dehydro-3-deoxy-6-phospho-D-gluconate (R01541, EC 2.7.1.45). Catalysed by 2-dehydro-3-deoxygluconokinase: PQ457_07675, PQ457_21375.
Step 3: 2-Dehydro-3-deoxy-6-phospho-D-gluconate <=> D-Glyceraldehyde 3-phosphate + Pyruvate (R05605, EC 4.1.2.14). Catalysed by 2-dehydro-3-deoxyphosphogluconate aldolase / (4S)-4-hydroxy-2-oxoglutarate aldolase: PQ457_14290.
Step 4: D-Glyceraldehyde 3-phosphate <=> 3-Phospho-D-glyceroyl phosphate. Reaction R01061 (gap), as in step 2 of module M00002.
Step 5: 3-Phospho-D-glyceroyl phosphate <=> 3-Phospho-D-glycerate. Reaction R01512 (PQ457_06060), as in step 3 of module M00002.

[Further reactions]
Acetyl-CoA => Malonyl-CoA. ATP + Acetyl-CoA + HCO3- <=> ADP + Orthophosphate + Malonyl-CoA (R00742, EC 6.4.1.2). Catalysed by acetyl-CoA carboxylase, biotin carboxylase subunit: accC (PQ457_08350), PQ457_20810; acetyl-CoA carboxylase carboxyl transferase subunit alpha: PQ457_12135; acetyl-CoA carboxylase carboxyl transferase subunit beta: accD (PQ457_10735); acetyl-CoA carboxylase biotin carboxyl carrier protein: accB (PQ457_08345), PQ457_20805.
(S)-3-Hydroxybutanoyl-CoA <=> Acetoacetyl-CoA. (S)-3-Hydroxybutanoyl-CoA + NAD+ <=> Acetoacetyl-CoA + NADH + H+ (R01975, EC 1.1.1.35). Catalysed by 3-hydroxyacyl-CoA dehydrogenase: PQ457_13815.
Acetoacetyl-CoA <=> Acetyl-CoA. 2 Acetyl-CoA <=> CoA + Acetoacetyl-CoA (R00238, EC 2.3.1.9). Catalysed by acetyl-CoA C-acetyltransferase: PQ457_04280, bktB (PQ457_21790).
Acetoacetyl-CoA <=> (R)-3-Hydroxybutanoyl-CoA. (R)-3-Hydroxybutanoyl-CoA + NADP+ <=> Acetoacetyl-CoA + NADPH + H+ (R01977, EC 1.1.1.36). Catalysed by acetoacetyl-CoA reductase: phbB (PQ457_15350).
(2S)-Ethylmalonyl-CoA <=> (2R)-Ethylmalonyl-CoA (R09979, EC 5.1.99.1). Catalysed by methylmalonyl-CoA/ethylmalonyl-CoA epimerase: mce.
Glycine => L-Serine. 5,10-Methylenetetrahydrofolate + Glycine + H2O <=> Tetrahydrofolate + L-Serine (R00945, EC 2.1.2.1). Catalysed by glycine hydroxymethyltransferase: PQ457_05380.
D-Glycerate => 2-Phospho-D-glycerate. D-Glycerate + ATP <=> 2-Phospho-D-glycerate + ADP (R08572, EC 2.7.1.165). Catalysed by glycerate 2-kinase: PQ457_20440.
Acetate => Acetyl-CoA. ATP + Acetate + CoA <=> AMP + Diphosphate + Acetyl-CoA (R00235, EC 6.2.1.1). Catalysed by acetyl-CoA synthetase: acs (PQ457_03800).
10-Formyltetrahydrofolate => 5,10-Methenyltetrahydrofolate. 5,10-Methenyltetrahydrofolate + H2O <=> 10-Formyltetrahydrofolate + H+ (R01655, EC 3.5.4.9). Catalysed by methylenetetrahydrofolate dehydrogenase (NADP+) / methenyltetrahydrofolate cyclohydrolase: folD (PQ457_12745).
5,10-Methenyltetrahydrofolate => 5,10-Methylenetetrahydrofolate. 5,10-Methylenetetrahydrofolate + NADP+ <=> 5,10-Methenyltetrahydrofolate + NADPH (R01220, EC 1.5.1.5). Catalysed by methylenetetrahydrofolate dehydrogenase (NADP+) / methenyltetrahydrofolate cyclohydrolase: folD.
5,10-Methylenetetrahydrofolate => 5-Methyltetrahydrofolate. 5-Methyltetrahydrofolate + NAD+ <=> 5,10-Methylenetetrahydrofolate + NADH + H+ (R07168, EC 1.5.1.54). Catalysed by methylenetetrahydrofolate reductase (NADH): PQ457_10975, metF (PQ457_14990).
3-Oxopropanoate => Acetyl-CoA. 3-Oxopropanoate + CoA + NAD+ <=> Acetyl-CoA + CO2 + NADH + H+ (R00705, EC 1.2.1.18, 1.2.1.27). Catalysed by malonate-semialdehyde dehydrogenase (acetylating) / methylmalonate-semialdehyde dehydrogenase: PQ457_21765.
3-Oxopropanoate => Acetyl-CoA. 3-Oxopropanoate + CoA + NADP+ <=> Acetyl-CoA + CO2 + NADPH + H+ (R00706, EC 1.2.1.18). Catalysed by malonate-semialdehyde dehydrogenase (acetylating) / methylmalonate-semialdehyde dehydrogenase: PQ457_21765.
6-Phospho-D-gluconate => 2-Dehydro-3-deoxy-6-phospho-D-gluconate. 6-Phospho-D-gluconate <=> 2-Dehydro-3-deoxy-6-phospho-D-gluconate + H2O (R02036, EC 4.2.1.12). Catalysed by phosphogluconate dehydratase: edd (PQ457_14280).
D-Ribose 5-phosphate <=> 5-Phospho-alpha-D-ribose 1-diphosphate. ATP + D-Ribose 5-phosphate <=> AMP + 5-Phospho-alpha-D-ribose 1-diphosphate (R01049, EC 2.7.6.1). Catalysed by ribose-phosphate pyrophosphokinase: PQ457_01245.
(Z)-But-2-ene-1,2,3-tricarboxylate <=> (2S,3R)-3-Hydroxybutane-1,2,3-tricarboxylate. (2S,3R)-3-Hydroxybutane-1,2,3-tricarboxylate <=> (Z)-But-2-ene-1,2,3-tricarboxylate + H2O (R04425, EC 4.2.1.99). Catalysed by aconitate hydratase A / 2-methylisocitrate dehydratase: acnA.
Pyruvate => Acetyl-CoA. Pyruvate + CoA + NAD+ <=> Acetyl-CoA + CO2 + NADH + H+ (R00209, EC 1.2.1.104). Catalysed by pyruvate dehydrogenase E1 component subunit alpha: pdhA (PQ457_05255); pyruvate dehydrogenase E1 component subunit beta: PQ457_05260; dihydrolipoyl dehydrogenase: lpdA; pyruvate dehydrogenase E2 component (dihydrolipoyllysine-residue acetyltransferase): PQ457_05780, PQ457_22015.
(S)-3-Hydroxybutanoyl-CoA <=> Acetoacetyl-CoA. (S)-3-Hydroxybutanoyl-CoA + NADP+ <=> Acetoacetyl-CoA + NADPH + H+ (R01976, EC 1.1.1.157). Catalysed by 3-hydroxybutyryl-CoA dehydrogenase: PQ457_01560, PQ457_21990.
2-Oxoglutarate => Succinyl-CoA. 2-Oxoglutarate + CoA + NAD+ <=> Succinyl-CoA + CO2 + NADH + H+ (R08549, EC 1.2.1.105). Catalysed by 2-oxoglutarate dehydrogenase E1 component: PQ457_09060; dihydrolipoyl dehydrogenase: lpdA; 2-oxoglutarate dehydrogenase E2 component (dihydrolipoamide succinyltransferase): odhB.
alpha-D-Glucose 6-phosphate <=> beta-D-Fructose 6-phosphate (R02740, EC 5.3.1.9). Catalysed by glucose-6-phosphate isomerase: pgi.
L-Serine => Ammonia + Pyruvate. L-Serine <=> Pyruvate + Ammonia (R00220, EC 4.3.1.17, 4.3.1.19). Catalysed by L-serine dehydratase: PQ457_03140; threonine dehydratase: PQ457_02720.
Formate => CO2. Formate + NAD+ <=> H+ + CO2 + NADH (R00519, EC 1.17.1.9). Catalysed by formate dehydrogenase major subunit: fdhF (PQ457_01815); formate dehydrogenase iron-sulfur subunit: PQ457_01825; formate dehydrogenase subunit gamma: PQ457_01830.
Formaldehyde => Formate. S-Formylglutathione + H2O <=> Formate + Glutathione (R00527, EC 3.1.2.12). Catalysed by S-formylglutathione hydrolase: fghA (PQ457_11175).
Formaldehyde => Formate. S-(Hydroxymethyl)glutathione + NAD+ <=> S-Formylglutathione + NADH + H+ (R06983, EC 1.1.1.284). Catalysed by S-(hydroxymethyl)glutathione dehydrogenase / alcohol dehydrogenase: PQ457_01840.

[Modules complete in this genome]
Serine biosynthesis, glycerate-3P => serine (M00020)
Cysteine biosynthesis, serine => cysteine (M00021)
Citrate cycle, first carbon oxidation, oxaloacetate => 2-oxoglutarate (M00010)
Citrate cycle, second carbon oxidation, 2-oxoglutarate => oxaloacetate (M00011)
Glyoxylate cycle (M00012)
Glycolysis, core module involving three-carbon compounds (M00002)
PRPP biosynthesis, ribose-5P => PRPP (M00005)
Pentose phosphate pathway, non-oxidative phase, fructose-6P => ribose-5P (M00007)
Citrate cycle (TCA cycle, Krebs cycle) (M00009)
Propanoyl-CoA metabolism, propanoyl-CoA => succinyl-CoA (M00741)
Glycine cleavage system (M00621)
Phosphate acetyltransferase-acetate kinase pathway, acetyl-CoA => acetate (M00579)
Pyruvate oxidation, pyruvate => acetyl-CoA (M00307)
CAM (Crassulacean acid metabolism), light (M00169)
